Riboflavin metabolism in Nostoc sp. PCC 7120 = FACHB-418
Subsystem of Nostoc_sp__PCC_7120_net_KBase_model (jackmeersman/ComputationalBiologyResearch), a genome-scale metabolic model of Nostoc sp. PCC 7120 = FACHB-418. It holds 8 reactions and 7 genes.
The model file names no subsystems; reactions are grouped by the subsystem or pathway that their identifiers have in BiGG, VMH, KEGG or MetaCyc, so a group may be only a fragment of its pathway.

1. D ribulose 5 phosphate formate lyase L 3 4 dihydroxybutan 2 one 4 phosphate forming (rxn05040_c0), EC 4.1.99.12
   D-Ribulose5-phosphate -> Formate + H+ + 3-4-dihydroxy-2-butanone4-phosphate  (cytosol_0)
   Genes: (kb|g.74.peg.3540) and (kb|g.74.peg.3540)

2. 5 amino 6 D ribitylaminouracil butanedionetransferase (rxn03080_c0), EC 2.5.1.78
   4--1-D-Ribitylamino-5-aminouracil + 3-4-dihydroxy-2-butanone4-phosphate <-> 2 H2O + Phosphate + H+ + 6-7-Dimethyl-8--1-D-ribityllumazine  (cytosol_0)
   Genes: kb|g.74.peg.4272

3. 6 7 Dimethyl 8 1 D ribityllumazine 6 7 dimethyl 8 1 D ribityllumazine 2 3 butanediyltransferase (rxn00048_c0), EC 2.5.1.9
   H+ + 2 6-7-Dimethyl-8--1-D-ribityllumazine -> Riboflavin + 4--1-D-Ribitylamino-5-aminouracil  (cytosol_0)
   Genes: kb|g.74.peg.5447

4. ATP:riboflavin 5'-phosphotransferase (rxn00392_c0), EC 2.7.1.26
   ATP + Riboflavin <-> ADP + FMN + H+  (cytosol_0)
   Genes: (kb|g.74.peg.5564) and (kb|g.74.peg.5564)

5. ATP:FMN adenylyltransferase (rxn00122_c0), EC 2.7.7.2
   ATP + FMN -> PPi + FAD  (cytosol_0)
   Genes: (kb|g.74.peg.5564) and (kb|g.74.peg.5564)

6. GTP 7 8 8 9 dihydrolase diphosphate forming (rxn00300_c0), EC 3.5.4.25
   3 H2O + GTP -> PPi + Formate + 3 H+ + 2,5-Diamino-6-(5'-phosphoribosylamino)-4-pyrimidineone  (cytosol_0)
   Genes: kb|g.74.peg.3540

7. 2 5 Diamino 6 hydroxy 4 5 phosphoribosylamino pyrimidine 2 aminohydrolase (rxn02475_c0), EC 3.5.4.26
   H2O + H+ + 2,5-Diamino-6-(5'-phosphoribosylamino)-4-pyrimidineone -> NH3 + 5-Amino-6--5-phosphoribosylaminouracil  (cytosol_0)
   Genes: ((kb|g.74.peg.3994) and (kb|g.74.peg.4750 or kb|g.74.peg.3994)) or ((kb|g.74.peg.4623))

8. 5-amino-6-(5-phosphoribitylamino)uracil:NADP+ 1'-oxidoreductase (rxn02474_c0), EC 1.1.1.193
   NADP + 5-Amino-6--5-phosphoribitylaminouracil <-> NADPH + H+ + 5-Amino-6--5-phosphoribosylaminouracil  (cytosol_0)
   Genes: ((kb|g.74.peg.4750 or kb|g.74.peg.3994)) or ((kb|g.74.peg.4750 or kb|g.74.peg.3994))